P2_G8 (Mvgnu/glyclact): Histidine metabolism
Organism: an organism or community that the file does not name
15 reactions and 16 genes.
The model file names no subsystems; reactions are grouped by the subsystem or pathway that their identifiers have in BiGG, VMH, KEGG or MetaCyc, so a group may be only a fragment of its pathway.

1. ASLP
   L-Aspartate + CO2 + Ammonium <-> N-Carbamoyl-L-aspartate + H2O + 2 H+  (cytosol)
   Genes: MBJDDIIC_01929

2. Phosphoribosylpyrophosphate synthetase, EC 2.7.6.1
   ATP + Alpha-D-Ribose 5-phosphate <-> AMP + H+ + 5-Phospho-alpha-D-ribose 1-diphosphate  (cytosol)
   Genes: MBJDDIIC_02936
   MetaNetX MNXR103215

3. ATP phosphoribosyltransferase, EC 2.4.2.17
   ATP + 5-Phospho-alpha-D-ribose 1-diphosphate -> Diphosphate + 1-(5-Phosphoribosyl)-ATP  (cytosol)
   Genes: MBJDDIIC_01574
   Rhea 18473, 18474; KEGG R01071; MetaNetX MNXR96132

4. Phosphoribosyl-ATP pyrophosphatase, EC 3.6.1.31
   H2O + 1-(5-Phosphoribosyl)-ATP -> H+ + Diphosphate + 1-(5-Phosphoribosyl)-AMP  (cytosol)
   Genes: MBJDDIIC_00011 or MBJDDIIC_01566 or MBJDDIIC_01573
   Rhea 22828, 22829; KEGG R04035; MetaNetX MNXR103155

5. Phosphoribosyl-AMP cyclohydrolase, EC 3.5.4.19
   H2O + 1-(5-Phosphoribosyl)-AMP -> 1-(5-Phosphoribosyl)-5-[(5-phosphoribosylamino)methylideneamino]imidazole-4-carboxamide  (cytosol)
   Genes: MBJDDIIC_01566 or MBJDDIIC_01573
   Rhea 20049, 20050; KEGG R04037; MetaNetX MNXR103154

6. 1-(5-phosphoribosyl)-5-[(5-phosphoribosylamino)methylideneamino)imidazole-4-carboxamide isomerase, EC 5.3.1.16
   1-(5-Phosphoribosyl)-5-[(5-phosphoribosylamino)methylideneamino]imidazole-4-carboxamide <-> 5-[(5-phospho-1-deoxyribulos-1-ylamino)methylideneamino]-1-(5-phosphoribosyl)imidazole-4-carboxamide  (cytosol)
   Genes: MBJDDIIC_01568
   Rhea 15469, 15470; KEGG R04640; MetaNetX MNXR103169

7. Imidazole-glycerol-3-phosphate synthase, EC 2.4.2.-, 4.1.3.-
   L-Glutamine + 5-[(5-phospho-1-deoxyribulos-1-ylamino)methylideneamino]-1-(5-phosphoribosyl)imidazole-4-carboxamide -> 5-Amino-1-(5-Phospho-D-ribosyl)imidazole-4-carboxamide + D-erythro-1-(Imidazol-4-yl)glycerol 3-phosphate + L-Glutamate + H+  (cytosol)
   Genes: MBJDDIIC_01567 or MBJDDIIC_01570
   Rhea 24793, 24794; KEGG R04558; MetaNetX MNXR100811

8. Imidazoleglycerol-phosphate dehydratase, EC 4.2.1.19
   D-erythro-1-(Imidazol-4-yl)glycerol 3-phosphate -> H2O + 3-(Imidazol-4-yl)-2-oxopropyl phosphate  (cytosol)
   Genes: MBJDDIIC_01571
   Rhea 11040, 11041; KEGG R03457; MetaNetX MNXR100813

9. Histidinol-phosphate transaminase, EC 2.6.1.9
   L-Glutamate + 3-(Imidazol-4-yl)-2-oxopropyl phosphate -> 2-Oxoglutarate + L-Histidinol phosphate  (cytosol)
   Genes: MBJDDIIC_01572
   Rhea 23744, 23745; KEGG R03243; MetaNetX MNXR95852

10. Histidinol-phosphatase, EC 3.1.3.15
   H2O + L-Histidinol phosphate -> L-Histidinol + Phosphate  (cytosol)
   Genes: MBJDDIIC_01571
   Rhea 14465, 14466; KEGG R03013; MetaNetX MNXR100642

11. Histidinol dehydrogenase, EC 1.1.1.23
   H2O + L-Histidinol + 2 NAD+ -> 3 H+ + L-Histidine + 2 NADH  (cytosol)
   Genes: MBJDDIIC_01573
   Rhea 20641, 20642; KEGG R01158; MetaNetX MNXR100587

12. Histidase r, EC 4.3.1.3
   L-Histidine -> Ammonium + Urocanate  (cytosol)
   Genes: MBJDDIIC_00531
   Rhea 21232, 21233; KEGG R01168; MetaNetX MNXR100639

13. Urocanase, EC 4.2.1.49
   H2O + Urocanate -> 4-Imidazolone-5-propanoate  (cytosol)
   Genes: MBJDDIIC_00533 or MBJDDIIC_01927
   Rhea 13101, 13102; KEGG R02914; MetaNetX MNXR105150

14. Imidazolonepropionase, EC 3.5.2.7
   4-Imidazolone-5-propanoate + H2O -> N-Formimidoyl-L-glutamate  (cytosol)
   Genes: MBJDDIIC_02690
   Rhea 23660, 23661; KEGG R02288; MetaNetX MNXR100896

15. Formimidoylglutamase, EC 3.5.3.8
   N-Formimidoyl-L-glutamate + H2O -> Formamide + L-Glutamate  (cytosol)
   Genes: MBJDDIIC_02339
   Rhea 22492, 22493; KEGG R02285; MetaNetX MNXR99593

Genes: MBJDDIIC_01929, MBJDDIIC_01574, MBJDDIIC_02339, MBJDDIIC_00531, MBJDDIIC_01573, MBJDDIIC_01571, MBJDDIIC_01572, MBJDDIIC_01567, MBJDDIIC_01570, MBJDDIIC_02690, MBJDDIIC_01566, MBJDDIIC_00011, MBJDDIIC_01568, MBJDDIIC_02936, MBJDDIIC_00533, MBJDDIIC_01927